Pathway: Protein export - Rickettsia canadensis McKiel
KEGG pathway rcm03060
Organism: Rickettsia canadensis McKiel (Prokaryotes > Bacteria > Alphaproteobacteria > Rickettsia)
The steps and any description are KEGG's general ones. This genome's genes are matched to them by orthology.
Class: Genetic Information Processing > Folding, sorting and degradation

## Genes
* secY (A1E_04270): preprotein translocase subunit SecY [K03076]
* secE (A1E_00685): preprotein translocase subunit SecE [K03073]
* A1E_00395: protein-export membrane protein [K03075]
* A1E_01930: protein export protein SecD [K03072]
* A1E_00575: protein export protein SecF [K03074]
* A1E_01935: preprotein translocase subunit YajC [K03210]
* A1E_00230: putative inner membrane protein translocase component YidC [K03217]
* A1E_01990: translocase [K03070; EC 7.4.2.8]
* A1E_00335: export protein SecB [K03071]
* A1E_00975: coproporphyrinogen III oxidase [K03106; EC 3.6.5.4]
* rpmF (A1E_04965): 50S ribosomal protein L32 [K03110]
* A1E_04805: hypothetical protein [K03116]
* dnaE (A1E_04995): DNA polymerase III subunit alpha [K03118]
* secF (A1E_00585): preprotein translocase subunit SecF [K03100; EC 3.4.21.89]
* A1E_03340: signal peptidase II [K03101; EC 3.4.23.36]
